Glycolysis/gluconeogenesis in Helicobacter pylori OK310
Subsystem of AGORA2 Helicobacter pylori OK310, a genome-scale metabolic model of Helicobacter pylori OK310, version 2.01. It holds 21 reactions and 21 genes.
Reactions are grouped by the subsystem they have in other AGORA2 strains.

- Acetate + ATP + Coenzyme A -> Acetyl-CoA + AMP + Diphosphate in the cytoplasm. Acetyl Coenzyme A Synthetase (EC 6.2.1.1), encoded by WP_015428782.1 or HPOK310_RS02060.
- S-Acetyldihydrolipoamide + Coenzyme A <-> Acetyl-CoA + dihydrolipoamide in the cytoplasm. pyruvate dehydrogenase (dihydrolipoamide) reversible (EC 2.3.1.12), no gene assigned.
- dihydrolipoamide + Nicotinamide adenine dinucleotide -> proton + lipoamide + Nicotinamide adenine dinucleotide - reduced in the cytoplasm. pyruvate dehydrogenase (dihydrolipoamide dehydrogenase) (EC 1.8.1.4), no gene assigned.
- proton + lipoamide + Pyruvate -> S-Acetyldihydrolipoamide + Carbon dioxide in the cytoplasm. pyruvate dehydrogenase (lipoamide) (EC 1.2.4.1), no gene assigned.
- Ethanol + Nicotinamide adenine dinucleotide <-> Acetaldehyde + proton + Nicotinamide adenine dinucleotide - reduced in the cytoplasm. alcohol dehydrogenase (ethanol) (EC 1.1.1.1, 1.1.1.71), encoded by HPOK310_RS05195 or HPOK310_RS05195.
- D-Glycerate 2-phosphate <-> Water + Phosphoenolpyruvate in the cytoplasm. Enolase (EC 4.2.1.11), encoded by 1248726.3.174_3.peg.
- D-Fructose 1,6-bisphosphate <-> Dihydroxyacetone phosphate + Glyceraldehyde 3-phosphate in the cytoplasm. Fructose-Bisphosphate Aldolase (EC 4.1.2.13), encoded by 1248726.3.196_5.peg.
- Dihydroxyacetone phosphate <-> Glyceraldehyde 3-phosphate in the cytoplasm. Triose-Phosphate Isomerase (EC 5.3.1.1), encoded by 1248726.3.216_45.peg.
- Glyceraldehyde 3-phosphate + Nicotinamide adenine dinucleotide + hydrogenphosphate <-> 3-Phospho-D-glyceroyl phosphate + proton + Nicotinamide adenine dinucleotide - reduced in the cytoplasm. Glyceraldehyde-3-Phosphate Dehydrogenase (EC 1.2.1.12, 1.2.1.59), encoded by 1248726.3.57_11.peg or 1248726.3.933_11.peg.
- 3-Phospho-D-glyceroyl phosphate <-> 2,3-bisphosphonato-D-glycerate(5-) + proton in the cytoplasm. Diphosphoglyceromutase (EC 5.4.2.4), encoded by HPOK310_RS06085 or WP_015429374.1.
- 3-Phospho-D-glycerate + ATP <-> 3-Phospho-D-glyceroyl phosphate + ADP in the cytoplasm. Phosphoglycerate Kinase (EC 2.7.2.3), encoded by 1248726.3.58_30.peg.
- D-Fructose 1,6-bisphosphate + Water -> D-Fructose 6-phosphate + hydrogenphosphate in the cytoplasm. Fructose-Bisphosphatase (EC 3.1.3.11), encoded by 1248726.3.1541_8.peg.
- beta-D-glucose 6-phosphate <-> D-Fructose 6-phosphate in the cytoplasm. beta-D-Glucose 6-phosphate ketol-isomerase (EC 5.3.1.9), encoded by WP_015429306.1 or HPOK310_RS05515.
- D-Glucose 6-phosphate <-> D-Fructose 6-phosphate in the cytoplasm. Glucose-6-Phosphate Isomerase (EC 5.3.1.9), encoded by 1248726.3.1140_27.peg.
- ATP + D-glucose -> ADP + D-Glucose 6-phosphate + proton in the cytoplasm. Hexokinase (D-Glucose:ATP) (EC 2.7.1.1, 2.7.1.2), encoded by WP_015429258.1 or HPOK310_RS05190.
- D-Glucose 6-phosphate <-> beta-D-glucose 6-phosphate in the cytoplasm. alpha-D-Glucose 6-phosphate ketol-isomerase (EC 5.3.1.9), encoded by WP_015429306.1 or HPOK310_RS05515.
- D-Glucose 1-phosphate <-> D-Glucose 6-phosphate in the cytoplasm. Phosphoglucomutase (EC 5.4.2.2, 5.4.2.5, 5.4.2.8), encoded by HPOK310_RS06085.
- ATP + beta D-glucose -> ADP + beta-D-glucose 6-phosphate + proton in the cytoplasm. ATPD-glucose 6-phosphotransferase (EC 2.7.1.1), encoded by HPOK310_RS05190 or WP_015429258.1.
- ATP + D-Tagatose 6-phosphate -> ADP + proton + D-Tagatose 1,6-biphosphate in the cytoplasm. Phosphofructokinase (EC 2.7.1.11), encoded by WP_015429461.1.
- D-Glycerate 2-phosphate <-> 3-Phospho-D-glycerate in the cytoplasm. Phosphoglycerate Mutase (EC 5.4.2.1, 5.4.2.11, 5.4.2.12), encoded by 1248726.3.985_34.peg.
- ATP + Water + Pyruvate -> AMP + 2 proton + Phosphoenolpyruvate + hydrogenphosphate in the cytoplasm. phosphoenolpyruvate synthase (EC 2.7.9.2), encoded by WP_015428576.1 or HPOK310_RS00660.